Cardiolipin Biosynthesis CL(10:0/12:0/16:0/26:1(9Z)) (SMP0003018, PW003816)

Organism: Saccharomyces cerevisiae
Category: Metabolite Pathway / Metabolic

Description
The biosynthesis of cardiolipin (CL) begins in the endoplasmic reticulum. Glycerone phosphate interacts with an NADPH resulting in the release of NADP and glycerol 3-phosphate. Glycerol 3-phosphate reacts with glycerol-3-phosphate O-acyltransferase resulting in the release of 1-acyl-sn-glycerol 3-phosphate (lysophosphatidic acid or LysoPA). The resulting compound reacts with an acyl-CoA via lysophosphatidate acyltransferase, resulting in the release of a phosphatidic acid (PA or 1,2-diacyl-sn-glycerol 3-phosphate). Phosphatidic acid is transported to the mitochondrial outer membrane. Once in, it gets transported into the mitochondrial inner membrane. The phosphatidic acid reacts with cytidine triphosphate through a phosphatidate cytidyltransferase resulting in the release of a CDP-diacylglycerol (CDP-DG). The resulting compound reacts with a glycerol 3-phosphate through a CDP-diacylglycerol-glycerol-3-phosphate 3-phosphatidyltransferase resulting in the release of cytidine monophosphate and phosphatidylglycerophosphate (PGP). PGP reacts with phosphatidylglycerophosphatase GEP4 resulting in the release of phosphatidylglycerol (PG). PG reacts with a CDP-DG through a cardiolipin synthase resulting in the release of CL and cytidine monophosphate. Cardiolipin remodelling begins with the removal of an acyl chain to form 1-monolysocardiolipin (1-MLCL) via the lipase Cld1p. This is followed by the enzyme Taz1p transferring an acyl chain from a phospholipid (e.g. phosphatidylcholine) to reform cardiolipin.

Proteins
Glycerol-3-phosphate O-acyltransferase 2 (GPT2, P36148); Glycerol-3-phosphate O-acyltransferase 1 (SCT1, P32784); acyl-CoA:lyso-phospholipid acyltransferase (ALE1, Q08548); Probable 1-acyl-sn-glycerol-3-phosphate acyltransferase (SLC1, P33333); Lipase 4 (TGL4, P36165); Lysophosphatidic acid:oleoyl-CoA acyltransferase 1 (LOA1, Q06508); Lipase 5 (TGL5, Q12043); CDP-diacylglycerol--glycerol-3-phosphate 3-phosphatidyltransferase (PGS1, P25578); Phosphatidate cytidylyltransferase, mitochondrial (TAM41, P53230); Phosphatidylglycerophosphatase GEP4, mitochondrial (GEP4, P38812); Protein UPS1, mitochondrial (UPS1, Q05776); Mitochondrial distribution and morphology protein 34 (MDM34, P53083); Phosphatidate cytidylyltransferase (CDS1, P38221); Mitochondrial distribution and morphology protein 35 (MDM35, O60200); Maintenance of mitochondrial morphology protein 1 (MMM1, P41800); Mitochondrial distribution and morphology protein 10 (MDM10, P18409); Mitochondrial distribution and morphology protein 12 (MDM12, Q92328); Cardiolipin synthase (CMP-forming) (CRD1, Q07560); lipase Cldp1 (CENPK1137D_3078, N1P9W4); transacylase Taz1p (CENPK1137D_1833, N1NWI7)

Metabolites
(2E)-Hexadecenoyl-CoA; 1-MLCL(0:0/10:0/12:0/16:0); 1-palmitoylglycerol 3-phosphate; 2-MLCL(10:0/12:0/16:0/0:0); CDP-DG(10:0/12:0); CDP-DG(16:0/26:1(9Z)); CL(10:0/12:0/16:0/26:1(9Z)); Coenzyme A; Cytidine monophosphate; Cytidine triphosphate; Glycerol 3-phosphate; Glycerone phosphate; Hydrogen Ion; NADP; NADPH; PA(10:0/12:0); PG(16:0/16:0); PGP(16:0/16:0); Palmityl-CoA; Phosphate; Pyrophosphate; Water

Reactions and transport
1. Hydrogen Ion + Glycerone phosphate + NADPH => NADP + Glycerol 3-phosphate
2. (2E)-Hexadecenoyl-CoA + Glycerol 3-phosphate => Coenzyme A + 1-palmitoylglycerol 3-phosphate; enzyme: Glycerol-3-phosphate O-acyltransferase (GPT2, SCT1)
3. Palmityl-CoA + 1-palmitoylglycerol 3-phosphate => Coenzyme A + PA(10:0/12:0); enzyme: oleoyl-CoA: lysophosphatidate acyltransferase (LOA1, ALE1, TGL4, SLC1, TGL5)
4. Transport: PA(10:0/12:0) [Endoplasmic Reticulum] => PA(10:0/12:0) [Mitochondrial Outer Membrane]; transporter: ERMES COMPLEX (MMM1, MDM12, MDM10, MDM34)
5. Transport: PA(10:0/12:0) [Mitochondrial Outer Membrane] => PA(10:0/12:0) [Inner Membrane]; transporter: Ups1/Mdm35p heterodimer (UPS1, MDM35)
6. PA(10:0/12:0) + Cytidine triphosphate + Hydrogen Ion => CDP-DG(10:0/12:0) + Pyrophosphate; enzyme: Phosphatidate cytidylyltransferase (CDS1, TAM41); EC 2.7.7.41
7. CDP-DG(10:0/12:0) + Glycerol 3-phosphate => Cytidine monophosphate + PGP(16:0/16:0) + Hydrogen Ion; enzyme: CDP-diacylglycerol--glycerol-3-phosphate 3-phosphatidyltransferase (PGS1); EC 2.7.8.5
8. Water + PGP(16:0/16:0) => PG(16:0/16:0) + Phosphate; enzyme: Phosphatidylglycerophosphatase GEP4, mitochondrial (GEP4); EC 3.1.3.27
9. CDP-DG(16:0/26:1(9Z)) + PG(16:0/16:0) => Cytidine monophosphate + Hydrogen Ion + CL(10:0/12:0/16:0/26:1(9Z)); enzyme: Cardiolipin synthase (CMP-forming) (CRD1); EC 2.7.8.41
10. CL(10:0/12:0/16:0/26:1(9Z)) => CL(10:0/12:0/16:0/26:1(9Z)) (the change is not specified)
11. CL(10:0/12:0/16:0/26:1(9Z)) => 1-MLCL(0:0/10:0/12:0/16:0); enzyme: lipase Cldp1 (CENPK1137D_3078)
12. 1-MLCL(0:0/10:0/12:0/16:0) => 2-MLCL(10:0/12:0/16:0/0:0)
13. 2-MLCL(10:0/12:0/16:0/0:0) => 2-MLCL(10:0/12:0/16:0/0:0) (the change is not specified)
14. 2-MLCL(10:0/12:0/16:0/0:0) => CL(10:0/12:0/16:0/26:1(9Z)); enzyme: transacylase Taz1p (CENPK1137D_1833)

References
PMID 8196651, PMID 7961476, PMID 15210723, PMID 7476212, PMID 8789261, PMID 9169874, PMID 11544256, PMID 8196765, PMID 24374639, PMID 7608137, PMID 1332308, PMID 8972579, PMID 8203164